521097.5 (emmamglass/PATHGENN): genome-scale metabolic model of Capnocytophaga ochracea DSM 7271
File 521097.5.sbml in the GitHub repository emmamglass/PATHGENN.

The model has 843 reactions, 909 metabolites and 633 genes. Metabolites by compartment: cytosol 871, extracellular 38.
The model file names no subsystems; reactions are grouped by the subsystem or pathway that their identifiers have in BiGG, VMH, KEGG or MetaCyc, so a group may be only a fragment of its pathway.

Subsystems (reactions, genes):
- Reactions with no subsystem: 78, 88
- Purine metabolism: 66, 58
- Pyrimidine metabolism: 52, 42
- Fatty acid biosynthesis: 43, 31
- Exchange and demand reactions: 43, 0
- Transport: 32, 0
- Glycolysis / Gluconeogenesis: 24, 26
- Glycerophospholipid metabolism: 23, 16
- Ubiquinone and other terpenoid-quinone biosynthesis: 22, 21
- Amino sugar and nucleotide sugar metabolism: 21, 34
- Glycine, serine and threonine metabolism: 20, 20
- Cysteine and methionine metabolism: 19, 24
- Porphyrin and chlorophyll metabolism: 16, 20
- One carbon pool by folate: 14, 12
- Nicotinate and nicotinamide metabolism: 14, 15
- Alanine, aspartate and glutamate metabolism: 13, 17
- Lipopolysaccharide biosynthesis: 13, 16
- Starch and sucrose metabolism: 12, 15
- Citrate cycle (TCA cycle): 12, 16
- Phenylalanine, tyrosine and tryptophan biosynthesis: 12, 15
- Pentose phosphate pathway: 12, 12
- Riboflavin metabolism: 11, 11
- Folate biosynthesis: 11, 7
- Galactose metabolism: 11, 14
- Pantothenate and CoA biosynthesis: 11, 8
- Phenylalanine metabolism: 11, 14
- Valine, leucine and isoleucine degradation: 10, 8
- Arginine and proline metabolism: 10, 16
- Terpenoid backbone biosynthesis: 10, 8
- Lysine biosynthesis: 9, 12
- Thiamine metabolism: 9, 8
- Vitamin B6 metabolism: 8, 6
- Fructose and mannose metabolism: 7, 8
- Biotin metabolism: 7, 6
- Pyruvate metabolism: 7, 8
- Methane metabolism: 6, 7
- Drug metabolism - other enzymes: 6, 7
- Peptidoglycan biosynthesis: 6, 9
- Carotenoid biosynthesis: 5, 1
- Sphingolipid metabolism: 5, 12
- Selenocompound metabolism: 5, 17
- Streptomycin biosynthesis: 5, 9
- Chlorocyclohexane and chlorobenzene degradation: 5, 3
- Glycerolipid metabolism: 5, 6
- D-Glutamine and D-glutamate metabolism: 4, 5
- Toluene degradation: 4, 4
- Nitrogen metabolism: 4, 8
- Glutathione metabolism: 4, 7
- Propanoate metabolism: 3, 4
- Sulfur metabolism: 3, 3
- Tryptophan metabolism: 3, 5
- Ether lipid metabolism: 3, 2
- Monoterpenoid biosynthesis: 3, 1
- Benzoate degradation: 3, 5
- Nitrotoluene degradation: 3, 2
- Cyanoamino acid metabolism: 2, 5
- Phenylpropanoid biosynthesis: 2, 6
- Carbon fixation in photosynthetic organisms: 2, 4
- Taurine and hypotaurine metabolism: 2, 3
- Sesquiterpenoid and triterpenoid biosynthesis: 2, 1
- Fluorobenzoate degradation: 2, 3
- Glyoxylate and dicarboxylate metabolism: 2, 4
- Ascorbate and aldarate metabolism: 2, 2
- D-Alanine metabolism: 2, 3
- Tyrosine metabolism: 2, 2
- Histidine metabolism: 2, 3
- Inositol phosphate metabolism: 2, 3
- Pentose and glucuronate interconversions: 2, 1
- beta-Alanine metabolism: 2, 2
- Arachidonic acid metabolism: 2, 1
- Butirosin and neomycin biosynthesis: 2, 1
- superpathway of cytosolic glycolysis (plants), pyruvate dehydrogenase and TCA cycle: 1, 5
- Biosynthesis of ansamycins: 1, 2
- Glycosphingolipid biosynthesis - ganglio series: 1, 8
- Biosynthesis of unsaturated fatty acids: 1, 6
- lactose degradation II: 1, 6
- Fatty Acid Degradation: 1, 2
- fatty acid beta-oxidation II (peroxisome): 1, 2
- Styrene degradation: 1, 3
- Aminobenzoate degradation: 1, 3
- Chloroalkane and chloroalkene degradation: 1, 2
- pyruvate fermentation to acetate and lactate I: 1, 5
- N-Glycan biosynthesis: 1, 4
- Lipoic acid metabolism: 1, 2
- Limonene and pinene degradation: 1, 1
- enterobacterial common antigen biosynthesis: 1, 2
- Biosynthesis of type II polyketide backbone: 1, 1
- Butanoate metabolism: 1, 2
- Geraniol degradation: 1, 1
- Synthesis and degradation of ketone bodies: 1, 1
- molybdenum cofactor biosynthesis: 1, 3
- Kdo transfer to lipid IVA III (Chlamydia): 1, 1
- superpathway of (Kdo)2-lipid A biosynthesis: 1, 2
- cyanate degradation: 1, 1
- Polyketide sugar unit biosynthesis: 1, 1
- C5-Branched dibasic acid metabolism: 1, 2
- superpathway of seleno-compound metabolism: 1, 2
- Caprolactam degradation: 1, 1
- iron reduction and absorption: 1, 0
- superpathway of fatty acid biosynthesis initiation (E. coli): 1, 0
- thiazole component of thiamine diphosphate biosynthesis IV: 1, 0
- L-proline biosynthesis II (from arginine): 1, 0
- (aminomethyl)phosphonate degradation: 1, 0
- C4 photosynthetic carbon assimilation cycle, NAD-ME type: 1, 0

Biomass reaction Biomass Reaction: 0.4 Protein biosynthesis + 0.15 RNA transcription + 0.05 DNA replication + 0.05 Lipid + 0.2 Cofactor Pool + 20 H2O + 20 ATP => Biomass + 20 ADP + 20 Phosphate